Cardiolipin Biosynthesis CL(18:1(9Z)/16:1(9Z)/18:1(9Z)/18:2(9Z,12Z)) (SMP0028926, PW029803)

Organism: Homo sapiens
Category: Metabolic

Description
Cardiolipin (CL) is an important component of the inner mitochondrial membrane where it constitutes about 20% of the total lipid composition. It is essential for the optimal function of numerous enzymes that are involved in mitochondrial energy metabolism. (Wikipedia) Cardiolipin biosynthesis occurs mainly in the mitochondria, but there also exists an alternative synthesis route for CDP-diacylglycerol that takes place in the endoplasmic reticulum. This second route may supplement this pathway. All membrane-localized enzymes are coloured dark green in the image. First, dihydroxyacetone phosphate (or glycerone phosphate) from glycolysis is used by the cytosolic enzyme glycerol-3-phosphate dehydrogenase [NAD(+)] to synthesize sn-glycerol 3-phosphate. Second, the mitochondrial outer membrane enzyme glycerol-3-phosphate acyltransferase esterifies an acyl-group to the sn-1 position of sn-glycerol 3-phosphate to form 1-acyl-sn-glycerol 3-phosphate (lysophosphatidic acid or LPA). Third, the enzyme 1-acyl-sn-glycerol-3-phosphate acyltransferase converts LPA into phosphatidic acid (PA or 1,2-diacyl-sn-glycerol 3-phosphate) by esterifying an acyl-group to the sn-2 position of the glycerol backbone. PA is then transferred to the inner mitochondrial membrane to continue cardiolipin synthesis. Fourth, magnesium-dependent phosphatidate cytidylyltransferase catalyzes the conversion of PA into CDP-diacylglycerol. Fifth, CDP-diacylglycerol--glycerol-3-phosphate 3-phosphatidyltransferase synthesizes phosphatidylglycerophosphate (PGP). Sixth, phosphatidylglycerophosphatase and protein-tyrosine phosphatase dephosphorylates PGP to form phosphatidylglycerol (PG). Last, cardiolipin synthase catalyzes the synthesis of cardiolipin by transferring a phosphatidyl group from a second CDP-diacylglycerol to PG. It requires a divalent metal cation cofactor.

Proteins
Phosphatidate cytidylyltransferase 2 (CDS2, O95674); Cardiolipin synthase (CRLS1, Q9UJA2); CDP-diacylglycerol--glycerol-3-phosphate 3-phosphatidyltransferase, mitochondrial (PGS1, Q32NB8); Glycerol-3-phosphate acyltransferase 1, mitochondrial (GPAM, Q9HCL2); Glycerol-3-phosphate dehydrogenase [NAD(+)], cytoplasmic (GPD1, P21695); Phosphatidylglycerophosphatase and protein-tyrosine phosphatase 1 (PTPMT1, Q8WUK0); 1-acyl-sn-glycerol-3-phosphate acyltransferase epsilon (AGPAT5, Q9NUQ2)

Metabolites
CDP-DG(18:1(9Z)/16:1(9Z)); CDP-DG(18:1(9Z)/18:2(9Z,12Z)); CL(18:1(9Z)/16:1(9Z)/18:1(9Z)/18:2(9Z,12Z)); Coenzyme A; Cytidine monophosphate; Cytidine triphosphate; Dihydroxyacetone phosphate; Glycerol 3-phosphate; Hydrogen Ion; LPA(18:1(9Z)/0:0); NAD; NADH; Oleoyl-CoA; PA(18:1(9Z)/16:1(9Z)); PG(18:1(9Z)/16:1(9Z)); PGP(18:1(9Z)/16:1(9Z)); Palmitoleyl-CoA; Phosphate; Pyrophosphate; Water

Reactions
1. NADH + Dihydroxyacetone phosphate + Hydrogen Ion => NAD + Glycerol 3-phosphate; catalysed by Glycerol-3-phosphate dehydrogenase [NAD(+)], cytoplasmic (GPD1)
2. Oleoyl-CoA + Glycerol 3-phosphate => Coenzyme A + LPA(18:1(9Z)/0:0); catalysed by Glycerol-3-phosphate acyltransferase 1, mitochondrial (GPAM)
3. LPA(18:1(9Z)/0:0) + Palmitoleyl-CoA => Coenzyme A + PA(18:1(9Z)/16:1(9Z)); catalysed by 1-acyl-sn-glycerol-3-phosphate acyltransferase epsilon (AGPAT5)
4. PA(18:1(9Z)/16:1(9Z)) + Cytidine triphosphate => CDP-DG(18:1(9Z)/16:1(9Z)) + Pyrophosphate; catalysed by Phosphatidate cytidylyltransferase 2 (CDS2); EC 2.7.7.41
5. CDP-DG(18:1(9Z)/16:1(9Z)) + Glycerol 3-phosphate => Cytidine monophosphate + PGP(18:1(9Z)/16:1(9Z)); catalysed by CDP-diacylglycerol--glycerol-3-phosphate 3-phosphatidyltransferase, mitochondrial (PGS1); EC 2.7.8.5
6. PGP(18:1(9Z)/16:1(9Z)) + Water => PG(18:1(9Z)/16:1(9Z)) + Phosphate; catalysed by Phosphatidylglycerophosphatase and protein-tyrosine phosphatase 1 (PTPMT1)
7. CDP-DG(18:1(9Z)/18:2(9Z,12Z)) + PG(18:1(9Z)/16:1(9Z)) => Cytidine monophosphate + CL(18:1(9Z)/16:1(9Z)/18:1(9Z)/18:2(9Z,12Z)); catalysed by Cardiolipin synthase (CRLS1)

Linked pathways
Glycolysis via Dihydroxyacetone phosphate

References
PMID 16678169, PMID 21173190, PMID 22409430, PMID 18238778, PMID 16460752, PMID 24549054, PMID 7772607, PMID 14702039, PMID 17974005